Purine catabolism in Bifidobacterium breve HPH0326
Subsystem of AGORA2 Bifidobacterium breve HPH0326, a genome-scale metabolic model of Bifidobacterium breve HPH0326, version 2.01. It holds 4 reactions and 6 genes.

1. 5aizc decarboxylase (5AIZCDC), EC 4.1.1.21
   5-amino-1-(5-phospho-D-ribosyl)imidazole-4-carboxylate + proton → 5-amino-1-(5-phospho-D-ribosyl)imidazole + Carbon dioxide  (cytosol)
   Genes: 6666666.58908.peg.656 or 6666666.58908.peg.655

2. adenosine hydrolase (ADNUC), EC 3.2.2.8
   Adenosine + Water → Adenine + D-ribose  (cytosol)
   Genes: 6666666.58908.peg.912 or 6666666.58908.peg.464

3. 5-Nucleotidase (IMP) (NTD11), EC 3.1.3.5, 3.1.3.99
   Water + IMP → Inosine + hydrogenphosphate  (cytosol)
   Genes: 6666666.58908.peg.840

4. xanthine phosphoribosyltransferase (XPPT), EC 2.4.2.22, 2.4.2.8
   5-Phospho-alpha-D-ribose 1-diphosphate + Xanthine → Diphosphate + Xanthosine 5-phosphate  (cytosol)
   Genes: 1203540.3.2155.peg